One subsystem of GCF_902166105.1 (pascalaldo/bigg_models_data), a genome-scale metabolic model of an organism or community that the file does not name: 3 reactions and 4 genes.
The model file names no subsystems; reactions are grouped by the subsystem or pathway that their identifiers have in BiGG, VMH, KEGG or MetaCyc, so a group may be only a fragment of its pathway.

- D-Glyceraldehyde + H+ + NADPH <=> Glycerol + NADP+ in the cytosol. Alcohol dehydrogenase  glycerol  NADP (EC 1.1.1.2, 1.1.1.21, 1.1.1.372, 1.1.1.72), encoded by CLOINNGCF_902166105_09025 or CLOINNGCF_902166105_09270.
- ATP + Dihydroxyacetone => ADP + Dihydroxyacetone phosphate + H+ in the cytosol. Dihydroxyacetone kinase (EC 2.7.1.29), encoded by CLOINNGCF_902166105_13490.
- D-Glyceraldehyde + H2O + NAD+ => (R)-Glycerate + 2 H+ + NADH in the cytosol. D-Glyceraldehyde dehydrogenase (EC 1.2.1.3), encoded by CLOINNGCF_902166105_08245.

Genes: CLOINNGCF_902166105_09025, CLOINNGCF_902166105_09270, CLOINNGCF_902166105_13490, CLOINNGCF_902166105_08245

Subsystem: Glycerolipid metabolism